Transport reactions in Homo sapiens (part 4 of 21)
Subsystem of blankName (saracardoso/Metabolic_Models), a genome-scale metabolic model of Homo sapiens. It holds 4034 reactions and 586 genes.

reaction | equation | compartment | EC | gene rule | PMID
MAR06046 | acetoacetate [cytosol] + butyrate [extracellular] -> acetoacetate [extracellular] + butyrate [cytosol] | several | - | SLC16A8 or SLC16A6 or SLC16A7 or SLC16A3 or SLC16A1 or SLC16A4 or SLC16A5 | 12739169 Closed in the default model.
MAR00097: Butyrate Mitochondrial Transport via Proton Symport, Reversible | butyrate [cytosol] + H+ [cytosol] -> H+ [mitochondria] + butyrate [mitochondria] | several | - | SLC16A1 | - Closed in the default model.
MAR06052 | (R)-3-hydroxybutanoate [cytosol] + butyrate [extracellular] -> (R)-3-hydroxybutanoate [extracellular] + butyrate [cytosol] | several | - | SLC16A8 or SLC16A6 or SLC16A7 or SLC16A3 or SLC16A1 or SLC16A4 or SLC16A5 | 12739169 Closed in the default model.
MAR09874: Butyrate Transport by Smct1 | butyrate [extracellular] + Na+ [extracellular] -> butyrate [cytosol] + Na+ [cytosol] | several | - | SLC5A8 | - Closed in the default model.
MAR11396: Butyrate Transport via Proton Symport, Reversible | butyrate [extracellular] + H+ [extracellular] -> butyrate [cytosol] + H+ [cytosol] | several | - | SLC16A1 | 10510291, 11827462, 12739169, 7835905, 8476015, 9508842, 9649795, 9824713 Closed in the default model.
MAR09964: Transport of 15-Keto-Prostaglandin F2A, Lactate Antiport | L-lactate [extracellular] + 15-Keto-Prostaglandin F2A [cytosol] <-> L-lactate [cytosol] + 15-Keto-Prostaglandin F2A [extracellular] | several | 3.1.1.4 | - | 11997326
MAR06049 | L-lactate [cytosol] + retinoate [extracellular] -> L-lactate [extracellular] + retinoate [cytosol] | several | - | SLC16A8 or SLC16A6 or SLC16A7 or SLC16A3 or SLC16A1 or SLC16A4 or SLC16A5 | 12739169 Closed in the default model.
MAR10134: Transport of Prostaglandin J2, Lactate Antiport | L-lactate [extracellular] + prostaglandin J2 [cytosol] -> L-lactate [cytosol] + prostaglandin J2 [extracellular] | several | - | - | 11997326 Closed in the default model.
MAR09622 | L-lactate [cytosol] + urate [extracellular] -> L-lactate [extracellular] + urate [cytosol] | several | - | SLC22A12 | - Closed in the default model.
MAR10138: Transport of Prostaglandin E3, Lactate Antiport | L-lactate [extracellular] + prostaglandin E3 [cytosol] -> L-lactate [cytosol] + prostaglandin E3 [extracellular] | several | - | - | 11997326 Closed in the default model.
MAR05411 | H+ [cytosol] + L-lactate [cytosol] -> H+ [mitochondria] + L-lactate [mitochondria] | several | - | SLC16A1 | 12811560, 18305372 Closed in the default model.
MAR03007 | H+ [cytosol] + L-lactate [cytosol] -> H+ [peroxisome] + L-lactate [peroxisome] | several | - | SLC16A1 | 12739169, 18305372 Closed in the default model.
MAR08977: Lactate Transport | L-lactate [peroxisome] -> L-lactate [cytosol] | several | - | - | 17173541
MAR01485: Transport of L-Lactate via Diffusion, Mitochondrial | L-lactate [cytosol] -> L-lactate [mitochondria] | several | 2.3.1.21 | AQP9 | 12096044, 16126913, 9733774 Closed in the default model.
MAR10152: Transport of 6-Oxo-Prostaglandin F1Alpha, Lactate Antiport | 6-oxo-prostaglandin F1alpha [cytosol] + L-lactate [extracellular] <-> L-lactate [cytosol] + 6-oxo-prostaglandin F1alpha [extracellular] | several | - | - | 11997326
MAR10168: Transport of 15-Deoxy-Pgd2, Antiport with Lactate | 15-deoxy-PGD2 [cytosol] + L-lactate [extracellular] <-> L-lactate [cytosol] + 15-deoxy-PGD2 [extracellular] | several | - | - | 11997326
MAR06193 | glutathionyl-leukotriene C4 [cytosol] + HCO3- [cytosol] + prostaglandin E3 [extracellular] -> glutathionyl-leukotriene C4 [extracellular] + HCO3- [extracellular] + prostaglandin E3 [cytosol] | several | - | SLCO1B1 | 14579113, 11076396 Closed in the default model.
MAR06269 | prostaglandin E3 [cytosol] <-> prostaglandin E3 [extracellular] | several | - | - | 12883891, 12856180, 11023036, 1554704, 18021224, 4553030, 793184, 8725559, 8781017, 12739169
MAR06194 | HCO3- [cytosol] + prostaglandin E3 [extracellular] + S-glutathionyl-2-4-dinitrobenzene [cytosol] -> HCO3- [extracellular] + prostaglandin E3 [cytosol] + S-glutathionyl-2-4-dinitrobenzene [extracellular] | several | - | SLCO1B1 | 14579113, 11076396 Closed in the default model.
MAR10139: Transport of Prostaglandin E3, Intracellular | prostaglandin E3 [nucleus] <-> prostaglandin E3 [cytosol] | several | - | - | -
MAR06195 | HCO3- [cytosol] + prostaglandin E3 [extracellular] + S-glutathionyl-ethacrynic acid [cytosol] -> HCO3- [extracellular] + prostaglandin E3 [cytosol] + S-glutathionyl-ethacrynic acid [extracellular] | several | - | SLCO1B1 | 14579113, 11076396 Closed in the default model.
MAR06234 | GSH [cytosol] + HCO3- [cytosol] + prostaglandin E3 [extracellular] -> GSH [extracellular] + HCO3- [extracellular] + prostaglandin E3 [cytosol] | several | - | SLCO2A1 | 11076394, 11076396, 14579113 Closed in the default model.
MAR05446 | ATP [cytosol] + H2O [cytosol] + urate [cytosol] -> ADP [cytosol] + H+ [cytosol] + Pi [cytosol] + urate [extracellular] | several | - | ABCC4 | 16586096
MAR09198 | urate [extracellular] -> urate [cytosol] | several | - | SLC2A9 | - Closed in the default model.
MAR10135: Transport of Prostaglandin J2, Diffusion | prostaglandin J2 [cytosol] <-> prostaglandin J2 [extracellular] | several | - | - | -
MAR01641: Propionate Transport, Diffusion | propanoate [cytosol] -> propanoate [mitochondria] | several | - | - | 8135845 Closed in the default model.
MAR04926 | H+ [cytosol] + pyruvate [cytosol] -> H+ [mitochondria] + pyruvate [mitochondria] | several | - | MPC1 or MPC2 or MPC1L | 12739169, 18305372
MAR05426 | acetoacetate [cytosol] + pyruvate [mitochondria] <-> acetoacetate [mitochondria] + pyruvate [cytosol] | several | - | - | -
MAR04930 | H+ [cytosol] + pyruvate [cytosol] -> H+ [peroxisome] + pyruvate [peroxisome] | several | - | SLC16A8 or SLC16A6 or SLC16A7 or SLC16A3 or SLC16A1 or SLC16A4 or SLC16A5 | 12739169, 18305372 Closed in the default model.
MAR09902: Pyruvate Transport by Smct1 | Na+ [extracellular] + pyruvate [extracellular] <-> Na+ [cytosol] + pyruvate [cytosol] | several | - | SLC5A8 | -
MAR06168 | HCO3- [cytosol] + prostaglandin A2 [extracellular] + S-glutathionyl-ethacrynic acid [cytosol] -> HCO3- [extracellular] + prostaglandin A2 [cytosol] + S-glutathionyl-ethacrynic acid [extracellular] | several | - | SLCO1B1 | 14579113, 11076396 Closed in the default model.
MAR06225 | GSH [cytosol] + HCO3- [cytosol] + prostaglandin A2 [extracellular] -> GSH [extracellular] + HCO3- [extracellular] + prostaglandin A2 [cytosol] | several | - | SLCO2A1 | 11076394, 11076396, 14579113 Closed in the default model.
MAR06169 | glutathionyl-leukotriene C4 [cytosol] + HCO3- [cytosol] + prostaglandin B1 [extracellular] -> glutathionyl-leukotriene C4 [extracellular] + HCO3- [extracellular] + prostaglandin B1 [cytosol] | several | - | SLCO1B1 | 14579113, 11076396 Closed in the default model.
MAR06261 | prostaglandin B1 [cytosol] -> prostaglandin B1 [extracellular] | several | - | SLC22A10 | 12883891, 12856180, 11023036, 1554704, 18021224, 4553030, 793184, 8725559, 8781017, 12739169 Closed in the default model.
MAR06170 | HCO3- [cytosol] + prostaglandin B1 [extracellular] + S-glutathionyl-2-4-dinitrobenzene [cytosol] -> HCO3- [extracellular] + prostaglandin B1 [cytosol] + S-glutathionyl-2-4-dinitrobenzene [extracellular] | several | - | SLCO1B1 | 14579113, 11076396 Closed in the default model.
MAR06171 | HCO3- [cytosol] + prostaglandin B1 [extracellular] + S-glutathionyl-ethacrynic acid [cytosol] -> HCO3- [extracellular] + prostaglandin B1 [cytosol] + S-glutathionyl-ethacrynic acid [extracellular] | several | - | SLCO1B1 | 14579113, 11076396 Closed in the default model.
MAR06226 | GSH [cytosol] + HCO3- [cytosol] + prostaglandin B1 [extracellular] -> GSH [extracellular] + HCO3- [extracellular] + prostaglandin B1 [cytosol] | several | - | SLCO2A1 | 11076394, 11076396, 14579113 Closed in the default model.
MAR06172 | glutathionyl-leukotriene C4 [cytosol] + HCO3- [cytosol] + prostaglandin B2 [extracellular] -> glutathionyl-leukotriene C4 [extracellular] + HCO3- [extracellular] + prostaglandin B2 [cytosol] | several | - | SLCO1B1 | 14579113, 11076396 Closed in the default model.
MAR06262 | prostaglandin B2 [cytosol] <-> prostaglandin B2 [extracellular] | several | - | SLC22A10 | 12883891, 12856180, 11023036, 1554704, 18021224, 4553030, 793184, 8725559, 8781017, 12739169
MAR06173 | HCO3- [cytosol] + prostaglandin B2 [extracellular] + S-glutathionyl-2-4-dinitrobenzene [cytosol] -> HCO3- [extracellular] + prostaglandin B2 [cytosol] + S-glutathionyl-2-4-dinitrobenzene [extracellular] | several | - | SLCO1B1 | 14579113, 11076396 Closed in the default model.
MAR06174 | HCO3- [cytosol] + prostaglandin B2 [extracellular] + S-glutathionyl-ethacrynic acid [cytosol] -> HCO3- [extracellular] + prostaglandin B2 [cytosol] + S-glutathionyl-ethacrynic acid [extracellular] | several | - | SLCO1B1 | 14579113, 11076396 Closed in the default model.
MAR06227 | GSH [cytosol] + HCO3- [cytosol] + prostaglandin B2 [extracellular] -> GSH [extracellular] + HCO3- [extracellular] + prostaglandin B2 [cytosol] | several | - | SLCO2A1 | 11076394, 11076396, 14579113 Closed in the default model.
MAR06175 | glutathionyl-leukotriene C4 [cytosol] + HCO3- [cytosol] + prostaglandin C1 [extracellular] -> glutathionyl-leukotriene C4 [extracellular] + HCO3- [extracellular] + prostaglandin C1 [cytosol] | several | - | SLCO1B1 | 14579113, 11076396 Closed in the default model.
MAR06263 | prostaglandin C1 [cytosol] -> prostaglandin C1 [extracellular] | several | - | SLC22A10 | 12883891, 12856180, 11023036, 1554704, 18021224, 4553030, 793184, 8725559, 8781017, 12739169 Closed in the default model.
MAR06176 | HCO3- [cytosol] + prostaglandin C1 [extracellular] + S-glutathionyl-2-4-dinitrobenzene [cytosol] -> HCO3- [extracellular] + prostaglandin C1 [cytosol] + S-glutathionyl-2-4-dinitrobenzene [extracellular] | several | - | SLCO1B1 | 14579113, 11076396 Closed in the default model.
MAR06177 | HCO3- [cytosol] + prostaglandin C1 [extracellular] + S-glutathionyl-ethacrynic acid [cytosol] -> HCO3- [extracellular] + prostaglandin C1 [cytosol] + S-glutathionyl-ethacrynic acid [extracellular] | several | - | SLCO1B1 | 14579113, 11076396 Closed in the default model.
MAR06228 | GSH [cytosol] + HCO3- [cytosol] + prostaglandin C1 [extracellular] -> GSH [extracellular] + HCO3- [extracellular] + prostaglandin C1 [cytosol] | several | - | SLCO2A1 | 11076394, 11076396, 14579113 Closed in the default model.
MAR06178 | glutathionyl-leukotriene C4 [cytosol] + HCO3- [cytosol] + prostaglandin C2 [extracellular] -> glutathionyl-leukotriene C4 [extracellular] + HCO3- [extracellular] + prostaglandin C2 [cytosol] | several | - | SLCO1B1 | 14579113, 11076396 Closed in the default model.
MAR06264 | prostaglandin C2 [cytosol] -> prostaglandin C2 [extracellular] | several | - | SLC22A10 | 12883891, 12856180, 11023036, 1554704, 18021224, 4553030, 793184, 8725559, 8781017, 12739169 Closed in the default model.
MAR06179 | HCO3- [cytosol] + prostaglandin C2 [extracellular] + S-glutathionyl-2-4-dinitrobenzene [cytosol] -> HCO3- [extracellular] + prostaglandin C2 [cytosol] + S-glutathionyl-2-4-dinitrobenzene [extracellular] | several | - | SLCO1B1 | 14579113, 11076396 Closed in the default model.
MAR06180 | HCO3- [cytosol] + prostaglandin C2 [extracellular] + S-glutathionyl-ethacrynic acid [cytosol] -> HCO3- [extracellular] + prostaglandin C2 [cytosol] + S-glutathionyl-ethacrynic acid [extracellular] | several | - | SLCO1B1 | 14579113, 11076396 Closed in the default model.
MAR06229 | GSH [cytosol] + HCO3- [cytosol] + prostaglandin C2 [extracellular] -> GSH [extracellular] + HCO3- [extracellular] + prostaglandin C2 [cytosol] | several | - | SLCO2A1 | 11076394, 11076396, 14579113 Closed in the default model.
MAR06181 | glutathionyl-leukotriene C4 [cytosol] + HCO3- [cytosol] + prostaglandin D1 [extracellular] -> glutathionyl-leukotriene C4 [extracellular] + HCO3- [extracellular] + prostaglandin D1 [cytosol] | several | - | SLCO1B1 | 14579113, 11076396 Closed in the default model.
MAR06265 | prostaglandin D1 [cytosol] -> prostaglandin D1 [extracellular] | several | - | SLC22A10 | 12883891, 12856180, 11023036, 1554704, 18021224, 4553030, 793184, 8725559, 8781017, 12739169 Closed in the default model.
MAR06182 | HCO3- [cytosol] + prostaglandin D1 [extracellular] + S-glutathionyl-2-4-dinitrobenzene [cytosol] -> HCO3- [extracellular] + prostaglandin D1 [cytosol] + S-glutathionyl-2-4-dinitrobenzene [extracellular] | several | - | SLCO1B1 | 14579113, 11076396 Closed in the default model.
MAR06183 | HCO3- [cytosol] + prostaglandin D1 [extracellular] + S-glutathionyl-ethacrynic acid [cytosol] -> HCO3- [extracellular] + prostaglandin D1 [cytosol] + S-glutathionyl-ethacrynic acid [extracellular] | several | - | SLCO1B1 | 14579113, 11076396 Closed in the default model.
MAR06230 | GSH [cytosol] + HCO3- [cytosol] + prostaglandin D1 [extracellular] -> GSH [extracellular] + HCO3- [extracellular] + prostaglandin D1 [cytosol] | several | - | SLCO2A1 | 11076394, 11076396, 14579113 Closed in the default model.
MAR06184 | glutathionyl-leukotriene C4 [cytosol] + HCO3- [cytosol] + prostaglandin D2 [extracellular] -> glutathionyl-leukotriene C4 [extracellular] + HCO3- [extracellular] + prostaglandin D2 [cytosol] | several | - | SLCO1B1 | 14579113, 11076396 Closed in the default model.
MAR01331 | prostaglandin D2 [cytosol] <-> prostaglandin D2 [endoplasmic reticulum] | several | - | - | -
MAR06187 | glutathionyl-leukotriene C4 [cytosol] + HCO3- [cytosol] + prostaglandin D3 [extracellular] -> glutathionyl-leukotriene C4 [extracellular] + HCO3- [extracellular] + prostaglandin D3 [cytosol] | several | - | SLCO1B1 | 14579113, 11076396 Closed in the default model.
MAR06267 | prostaglandin D3 [cytosol] -> prostaglandin D3 [extracellular] | several | - | SLC22A10 | 12883891, 12856180, 11023036, 1554704, 18021224, 4553030, 793184, 8725559, 8781017, 12739169 Closed in the default model.
MAR06188 | HCO3- [cytosol] + prostaglandin D3 [extracellular] + S-glutathionyl-2-4-dinitrobenzene [cytosol] -> HCO3- [extracellular] + prostaglandin D3 [cytosol] + S-glutathionyl-2-4-dinitrobenzene [extracellular] | several | - | SLCO1B1 | 14579113, 11076396 Closed in the default model.
MAR06189 | HCO3- [cytosol] + prostaglandin D3 [extracellular] + S-glutathionyl-ethacrynic acid [cytosol] -> HCO3- [extracellular] + prostaglandin D3 [cytosol] + S-glutathionyl-ethacrynic acid [extracellular] | several | - | SLCO1B1 | 14579113, 11076396 Closed in the default model.
MAR06232 | GSH [cytosol] + HCO3- [cytosol] + prostaglandin D3 [extracellular] -> GSH [extracellular] + HCO3- [extracellular] + prostaglandin D3 [cytosol] | several | - | SLCO2A1 | 11076394, 11076396, 14579113 Closed in the default model.
MAR06190 | glutathionyl-leukotriene C4 [cytosol] + HCO3- [cytosol] + prostaglandin E1 [extracellular] -> glutathionyl-leukotriene C4 [extracellular] + HCO3- [extracellular] + prostaglandin E1 [cytosol] | several | - | SLCO1B1 | 14579113, 11076396 Closed in the default model.
MAR08934 | ATP [cytosol] + H2O [cytosol] + prostaglandin E1 [cytosol] -> ADP [cytosol] + H+ [cytosol] + Pi [cytosol] + prostaglandin E1 [extracellular] | several | - | ABCC4 | -
MAR06191 | HCO3- [cytosol] + prostaglandin E1 [extracellular] + S-glutathionyl-2-4-dinitrobenzene [cytosol] -> HCO3- [extracellular] + prostaglandin E1 [cytosol] + S-glutathionyl-2-4-dinitrobenzene [extracellular] | several | - | SLCO1B1 | 14579113, 11076396 Closed in the default model.
MAR06192 | HCO3- [cytosol] + prostaglandin E1 [extracellular] + S-glutathionyl-ethacrynic acid [cytosol] -> HCO3- [extracellular] + prostaglandin E1 [cytosol] + S-glutathionyl-ethacrynic acid [extracellular] | several | - | SLCO1B1 | 14579113, 11076396 Closed in the default model.
MAR06233 | GSH [cytosol] + HCO3- [cytosol] + prostaglandin E1 [extracellular] -> GSH [extracellular] + HCO3- [extracellular] + prostaglandin E1 [cytosol] | several | - | SLCO2A1 | 11076394, 11076396, 14579113 Closed in the default model.
MAR06268 | prostaglandin E1 [extracellular] -> prostaglandin E1 [cytosol] | several | - | SLCO2A1 or SLCO3A1 | 12883891, 12856180, 11023036, 1554704, 18021224, 4553030, 793184, 8725559, 8781017, 12739169
MAR08933 | HCO3- [cytosol] + prostaglandin E1 [extracellular] -> HCO3- [extracellular] + prostaglandin E1 [cytosol] | several | - | SLCO2A1 | - Closed in the default model.
MAR06196 | glutathionyl-leukotriene C4 [cytosol] + HCO3- [cytosol] + prostaglandin F1alpha [extracellular] -> glutathionyl-leukotriene C4 [extracellular] + HCO3- [extracellular] + prostaglandin F1alpha [cytosol] | several | - | SLCO1B1 | 14579113, 11076396 Closed in the default model.
MAR06270 | prostaglandin F1alpha [cytosol] <-> prostaglandin F1alpha [extracellular] | several | - | SLC22A10 | 12883891, 12856180, 11023036, 1554704, 18021224, 4553030, 793184, 8725559, 8781017, 12739169
MAR06197 | HCO3- [cytosol] + prostaglandin F1alpha [extracellular] + S-glutathionyl-2-4-dinitrobenzene [cytosol] -> HCO3- [extracellular] + prostaglandin F1alpha [cytosol] + S-glutathionyl-2-4-dinitrobenzene [extracellular] | several | - | SLCO1B1 | 14579113, 11076396 Closed in the default model.
MAR06198 | HCO3- [cytosol] + prostaglandin F1alpha [extracellular] + S-glutathionyl-ethacrynic acid [cytosol] -> HCO3- [extracellular] + prostaglandin F1alpha [cytosol] + S-glutathionyl-ethacrynic acid [extracellular] | several | - | SLCO1B1 | 14579113, 11076396 Closed in the default model.
MAR06235 | GSH [cytosol] + HCO3- [cytosol] + prostaglandin F1alpha [extracellular] -> GSH [extracellular] + HCO3- [extracellular] + prostaglandin F1alpha [cytosol] | several | - | SLCO2A1 | 11076394, 11076396, 14579113 Closed in the default model.
MAR06199 | glutathionyl-leukotriene C4 [cytosol] + HCO3- [cytosol] + prostaglandin F2alpha [extracellular] -> glutathionyl-leukotriene C4 [extracellular] + HCO3- [extracellular] + prostaglandin F2alpha [cytosol] | several | - | SLCO1B1 | 14579113, 11076396 Closed in the default model.
MAR06202 | glutathionyl-leukotriene C4 [cytosol] + HCO3- [cytosol] + prostaglandin F2beta [extracellular] -> glutathionyl-leukotriene C4 [extracellular] + HCO3- [extracellular] + prostaglandin F2beta [cytosol] | several | - | SLCO1B1 | 14579113, 11076396 Closed in the default model.
MAR06271 | prostaglandin F2beta [cytosol] -> prostaglandin F2beta [extracellular] | several | - | SLC22A10 | 12883891, 12856180, 11023036, 1554704, 18021224, 4553030, 793184, 8725559, 8781017, 12739169 Closed in the default model.
MAR06203 | HCO3- [cytosol] + prostaglandin F2beta [extracellular] + S-glutathionyl-2-4-dinitrobenzene [cytosol] -> HCO3- [extracellular] + prostaglandin F2beta [cytosol] + S-glutathionyl-2-4-dinitrobenzene [extracellular] | several | - | SLCO1B1 | 14579113, 11076396 Closed in the default model.
MAR06204 | HCO3- [cytosol] + prostaglandin F2beta [extracellular] + S-glutathionyl-ethacrynic acid [cytosol] -> HCO3- [extracellular] + prostaglandin F2beta [cytosol] + S-glutathionyl-ethacrynic acid [extracellular] | several | - | SLCO1B1 | 14579113, 11076396 Closed in the default model.
MAR06237 | GSH [cytosol] + HCO3- [cytosol] + prostaglandin F2beta [extracellular] -> GSH [extracellular] + HCO3- [extracellular] + prostaglandin F2beta [cytosol] | several | - | SLCO2A1 | 11076394, 11076396, 14579113 Closed in the default model.
MAR06205 | glutathionyl-leukotriene C4 [cytosol] + HCO3- [cytosol] + prostaglandin G2 [extracellular] -> glutathionyl-leukotriene C4 [extracellular] + HCO3- [extracellular] + prostaglandin G2 [cytosol] | several | - | SLCO1B1 | 14579113, 11076396 Closed in the default model.
MAR06272 | prostaglandin G2 [cytosol] -> prostaglandin G2 [extracellular] | several | - | SLC22A10 | 12883891, 12856180, 11023036, 1554704, 18021224, 4553030, 793184, 8725559, 8781017, 12739169 Closed in the default model.
MAR06206 | HCO3- [cytosol] + prostaglandin G2 [extracellular] + S-glutathionyl-2-4-dinitrobenzene [cytosol] -> HCO3- [extracellular] + prostaglandin G2 [cytosol] + S-glutathionyl-2-4-dinitrobenzene [extracellular] | several | - | SLCO1B1 | 14579113, 11076396 Closed in the default model.
MAR01306 | prostaglandin G2 [cytosol] -> prostaglandin G2 [endoplasmic reticulum] | several | - | - | - Closed in the default model.
MAR06207 | HCO3- [cytosol] + prostaglandin G2 [extracellular] + S-glutathionyl-ethacrynic acid [cytosol] -> HCO3- [extracellular] + prostaglandin G2 [cytosol] + S-glutathionyl-ethacrynic acid [extracellular] | several | - | SLCO1B1 | 14579113, 11076396 Closed in the default model.
MAR06238 | GSH [cytosol] + HCO3- [cytosol] + prostaglandin G2 [extracellular] -> GSH [extracellular] + HCO3- [extracellular] + prostaglandin G2 [cytosol] | several | - | SLCO2A1 | 11076394, 11076396, 14579113 Closed in the default model.
MAR06208 | glutathionyl-leukotriene C4 [cytosol] + HCO3- [cytosol] + prostaglandin H2 [extracellular] -> glutathionyl-leukotriene C4 [extracellular] + HCO3- [extracellular] + prostaglandin H2 [cytosol] | several | - | SLCO1B1 | 14579113, 11076396 Closed in the default model.
MAR06273 | prostaglandin H2 [cytosol] -> prostaglandin H2 [extracellular] | several | - | SLC22A10 | 12883891, 12856180, 11023036, 1554704, 18021224, 4553030, 793184, 8725559, 8781017, 12739169 Closed in the default model.
MAR06209 | HCO3- [cytosol] + prostaglandin H2 [extracellular] + S-glutathionyl-2-4-dinitrobenzene [cytosol] -> HCO3- [extracellular] + prostaglandin H2 [cytosol] + S-glutathionyl-2-4-dinitrobenzene [extracellular] | several | - | SLCO1B1 | 14579113, 11076396 Closed in the default model.
MAR01311 | prostaglandin H2 [cytosol] <-> prostaglandin H2 [endoplasmic reticulum] | several | - | - | -
MAR06210 | HCO3- [cytosol] + prostaglandin H2 [extracellular] + S-glutathionyl-ethacrynic acid [cytosol] -> HCO3- [extracellular] + prostaglandin H2 [cytosol] + S-glutathionyl-ethacrynic acid [extracellular] | several | - | SLCO1B1 | 14579113, 11076396 Closed in the default model.
MAR06239 | GSH [cytosol] + HCO3- [cytosol] + prostaglandin H2 [extracellular] -> GSH [extracellular] + HCO3- [extracellular] + prostaglandin H2 [cytosol] | several | - | SLCO2A1 | 11076394, 11076396, 14579113 Closed in the default model.
MAR08936 | HCO3- [cytosol] + prostaglandin H2 [extracellular] -> HCO3- [extracellular] + prostaglandin H2 [cytosol] | several | - | SLCO2A1 | - Closed in the default model.
MAR06211 | glutathionyl-leukotriene C4 [cytosol] + HCO3- [cytosol] + prostaglandin I2 [extracellular] -> glutathionyl-leukotriene C4 [extracellular] + HCO3- [extracellular] + prostaglandin I2 [cytosol] | several | - | SLCO1B1 | 14579113, 11076396 Closed in the default model.
MAR06274 | prostaglandin I2 [cytosol] -> prostaglandin I2 [extracellular] | several | - | SLC22A10 | 12883891, 12856180, 11023036, 1554704, 18021224, 4553030, 793184, 8725559, 8781017, 12739169 Closed in the default model.
MAR06212 | HCO3- [cytosol] + prostaglandin I2 [extracellular] + S-glutathionyl-2-4-dinitrobenzene [cytosol] -> HCO3- [extracellular] + prostaglandin I2 [cytosol] + S-glutathionyl-2-4-dinitrobenzene [extracellular] | several | - | SLCO1B1 | 14579113, 11076396 Closed in the default model.
MAR01309 | prostaglandin I2 [cytosol] -> prostaglandin I2 [endoplasmic reticulum] | several | - | - | - Closed in the default model.
MAR10395: Formation of Prostaglandin I2 | prostaglandin I2 -> 15-Keto-Prostaglandin F2A | cytosol | - | - | 21962087 Closed in the default model.
MAR06213 | HCO3- [cytosol] + prostaglandin I2 [extracellular] + S-glutathionyl-ethacrynic acid [cytosol] -> HCO3- [extracellular] + prostaglandin I2 [cytosol] + S-glutathionyl-ethacrynic acid [extracellular] | several | - | SLCO1B1 | 14579113, 11076396 Closed in the default model.
MAR06240 | GSH [cytosol] + HCO3- [cytosol] + prostaglandin I2 [extracellular] -> GSH [extracellular] + HCO3- [extracellular] + prostaglandin I2 [cytosol] | several | - | SLCO2A1 | 11076394, 11076396, 14579113 Closed in the default model.
MAR08937 | HCO3- [cytosol] + prostaglandin I2 [extracellular] -> HCO3- [extracellular] + prostaglandin I2 [cytosol] | several | - | - | - Closed in the default model.
MAR02390: Resistance-Nodulation-Cell Division (Rnd) Tcdb:2.A.60.1.14 | glutathionyl-leukotriene C4 [cytosol] + HCO3- [cytosol] + Chenodeoxycholate [extracellular] -> glutathionyl-leukotriene C4 [extracellular] + HCO3- [extracellular] + Chenodeoxycholate [cytosol] | several | - | SLCO1A2 | 11076394, 11076396, 14579113 Closed in the default model.
MAR02276: ATP-Binding Cassette (ABC) Tcdb:3.A.1.208.2 | ATP [cytosol] + H2O [cytosol] + Chenodeoxycholate [cytosol] -> ADP [cytosol] + H+ [cytosol] + Pi [cytosol] + Chenodeoxycholate [extracellular] | several | - | ABCC2 | 14716480, 15209530, 15297262 Closed in the default model.
MAR02384: Glycoside-Pentoside-Hexuronide (Gph):Cation Symporter Tcdb:2.A.28.1.1 | 2 Na+ [extracellular] + Chenodeoxycholate [extracellular] -> 2 Na+ [cytosol] + Chenodeoxycholate [cytosol] | several | - | SLC10A1 | 11076396, 11819755, 17404808, 6384004
MAR02277: Facilitated Diffusion | Chenodeoxycholate [cytosol] -> Chenodeoxycholate [endoplasmic reticulum] | several | - | - | 15975683 Closed in the default model.
MAR10447: Formation of Sulfochenodeoxycholate | PAPS + Chenodeoxycholate -> H+ + PAP + sulfochenodeoxycholate | cytosol | - | SULT2A1 | 19131563, 16949895 Closed in the default model.
MAR02392: Resistance-Nodulation-Cell Division (Rnd) Tcdb:2.A.60.1.14 | HCO3- [cytosol] + S-glutathionyl-2-4-dinitrobenzene [cytosol] + Chenodeoxycholate [extracellular] -> HCO3- [extracellular] + S-glutathionyl-2-4-dinitrobenzene [extracellular] + Chenodeoxycholate [cytosol] | several | - | SLCO1A2 | 11076394, 11076396, 14579113 Closed in the default model.
MAR02394: Resistance-Nodulation-Cell Division (Rnd) Tcdb:2.A.60.1.14 | HCO3- [cytosol] + S-glutathionyl-ethacrynic acid [cytosol] + Chenodeoxycholate [extracellular] -> HCO3- [extracellular] + S-glutathionyl-ethacrynic acid [extracellular] + Chenodeoxycholate [cytosol] | several | - | SLCO1A2 | 11076394, 11076396, 14579113 Closed in the default model.
MAR02396: Resistance-Nodulation-Cell Division (Rnd) Tcdb:2.A.60.1.5 | glutathionyl-leukotriene C4 [cytosol] + HCO3- [cytosol] + 10-HETE [extracellular] -> 10-HETE [cytosol] + glutathionyl-leukotriene C4 [extracellular] + HCO3- [extracellular] | several | - | SLCO1B1 | 11076396, 14579113 Closed in the default model.
MAR10409: Transport of W-Hydroxyl Arachidonic Acid, Active Transport | 10-HETE [cytosol] + ATP [cytosol] + H2O [cytosol] -> ADP [cytosol] + H+ [cytosol] + Pi [cytosol] + 10-HETE [extracellular] | several | - | - | 24653705, 9831619, 5555776, 23104810 Closed in the default model.
MAR02398: Resistance-Nodulation-Cell Division (Rnd) Tcdb:2.A.60.1.5 | HCO3- [cytosol] + S-glutathionyl-2-4-dinitrobenzene [cytosol] + 10-HETE [extracellular] -> 10-HETE [cytosol] + HCO3- [extracellular] + S-glutathionyl-2-4-dinitrobenzene [extracellular] | several | - | SLCO1B1 | 11076396, 14579113 Closed in the default model.
MAR10410: Transport of W-Hydroxyl Arachidonic Acid, Diffusion | 10-HETE [cytosol] -> 10-HETE [extracellular] | several | - | - | - Closed in the default model.
MAR02400: Resistance-Nodulation-Cell Division (Rnd) Tcdb:2.A.60.1.5 | HCO3- [cytosol] + S-glutathionyl-ethacrynic acid [cytosol] + 10-HETE [extracellular] -> 10-HETE [cytosol] + HCO3- [extracellular] + S-glutathionyl-ethacrynic acid [extracellular] | several | - | SLCO1B1 | 11076396, 14579113 Closed in the default model.
MAR02402: Resistance-Nodulation-Cell Division (Rnd) Tcdb:2.A.60.1.2 | GSH [cytosol] + HCO3- [cytosol] + 10-HETE [extracellular] -> 10-HETE [cytosol] + GSH [extracellular] + HCO3- [extracellular] | several | - | SLCO2A1 | 11076394, 11076396, 14579113 Closed in the default model.
MAR02404: Organic Anion Transporter 5 Utilized Transport | 10-HETE [extracellular] -> 10-HETE [cytosol] | several | - | SLC22A10 | 11023036, 12739169, 12856180, 12883891, 1554704, 18021224, 4553030, 793184, 8725559, 8781017 Closed in the default model.
MAR06132 | estrone 3-sulfate [extracellular] + HCO3- [cytosol] + S-glutathionyl-ethacrynic acid [cytosol] -> estrone 3-sulfate [cytosol] + HCO3- [extracellular] + S-glutathionyl-ethacrynic acid [extracellular] | several | - | SLCO1B1 | 14579113, 11076396 Closed in the default model.
MAR06248 | estrone 3-sulfate [extracellular] -> estrone 3-sulfate [cytosol] | several | - | SLCO2B1 | 12883891, 12856180, 11023036, 1554704, 18021224, 4553030, 793184, 8725559, 8781017, 12739169
MAR07946 | estrone 3-sulfate [extracellular] + 2 Na+ [extracellular] -> estrone 3-sulfate [cytosol] + 2 Na+ [cytosol] | several | - | SLC10A1 or SLC10A2 | - Closed in the default model.
MAR09881: Estrone-Sulphate Transport by ABCa8 | ATP [cytosol] + estrone 3-sulfate [extracellular] + H2O [cytosol] -> ADP [cytosol] + estrone 3-sulfate [cytosol] + H+ [cytosol] + Pi [cytosol] | several | - | ABCA8 | - Closed in the default model.
MAR06135 | dehydroepiandrosterone sulfate [extracellular] + HCO3- [cytosol] + S-glutathionyl-ethacrynic acid [cytosol] -> dehydroepiandrosterone sulfate [cytosol] + HCO3- [extracellular] + S-glutathionyl-ethacrynic acid [extracellular] | several | - | SLCO1B1 | 14579113, 11076396 Closed in the default model.
MAR06249 | dehydroepiandrosterone sulfate [extracellular] -> dehydroepiandrosterone sulfate [cytosol] | several | - | ABCC11 or SLCO2B1 | 12883891, 12856180, 11023036, 1554704, 18021224, 4553030, 793184, 8725559, 8781017, 12739169
MAR08847 | dehydroepiandrosterone sulfate [extracellular] + HCO3- [cytosol] -> dehydroepiandrosterone sulfate [cytosol] + HCO3- [extracellular] | several | - | SLCO1A2 or SLCO1B3 or SLCO1B1 or SLCO2B1 | - Closed in the default model.
MAR04864 | succinate [cytosol] + sulfite [mitochondria] -> succinate [mitochondria] + sulfite [cytosol] | several | - | SLC25A10 | 14598172, 10585886, 4424886, 4441366, 5099217, 8329439 Closed in the default model.
MAR03951 | Na+ [cytosol] + sulfite [cytosol] <-> Na+ [extracellular] + sulfite [extracellular] | several | - | - | -
MAR10363: Transport of Methylmalonate, Antiport with Sulphite | methylmalonate [cytosol] + sulfite [extracellular] -> sulfite [cytosol] + methylmalonate [extracellular] | several | - | - | 18213522 Closed in the default model.
MAR04184 | 2 ferricytochrome C [mitochondria] + H2O [cytosol] + sulfite [cytosol] -> 2 ferrocytochrome C [mitochondria] + 2 H+ [cytosol] + sulfate [cytosol] | several | 1.8.2.1 | SUOX | 17459792 Closed in the default model.
MAR06987 | succinate [cytosol] <-> succinate [peroxisome] | several | - | - | -
MAR09576: Transport of Kynurenic Acid | AKG [cytosol] + 4-hydroxy-2-quinolinecarboxylic acid [extracellular] -> 4-hydroxy-2-quinolinecarboxylic acid [cytosol] + AKG [extracellular] | several | - | SLC22A8 or SLC22A6 | - Closed in the default model.
MAR09589: Transport of Kynurenic Acid | 4-hydroxy-2-quinolinecarboxylic acid [extracellular] <-> 4-hydroxy-2-quinolinecarboxylic acid [cytosol] | several | - | - | -
MAR11811: Transport by Oat1/Oat3 into Extracellular Space | AKG [cytosol] + 5-hydroxytryptophol [extracellular] <-> 5-hydroxytryptophol [cytosol] + AKG [extracellular] | several | - | SLC22A8 or SLC22A6 | 14737013
MAR09885: Folate Transport by OATP | folate [extracellular] + HCO3- [cytosol] -> folate [cytosol] + HCO3- [extracellular] | several | - | SLCO1A2 or SLCO1B1 | - Closed in the default model.
MAR11756: Transport of Trans-4-Coumarate, Extracellular | 4-coumarate [cytosol] + hydroxide [extracellular] <-> hydroxide [cytosol] + 4-coumarate [extracellular] | several | - | SLC22A11 | 21538853, 17229912
MAR11805: Transport by Rfc into Extracellular Space | hydroxide [cytosol] + 5,10-methylene-THF [extracellular] <-> 5,10-methylene-THF [cytosol] + hydroxide [extracellular] | several | - | SLC19A1 | 12852262
MAR03950 | 5,10-methylene-THF [cytosol] <-> 5,10-methylene-THF [mitochondria] | several | - | - | -
MAR11809: Transport by ABCa11 into Extracellular Space | 5,10-methylene-THF [cytosol] + ATP [cytosol] + H2O [cytosol] -> ADP [cytosol] + H+ [cytosol] + Pi [cytosol] + 5,10-methylene-THF [extracellular] | several | - | ABCB4 or ABCC2 or ABCC1 or ABCC5 or ABCG2 or ABCC11 or ABCC4 | 21568705 Closed in the default model.
MAR11787: Transport by Pcet into Extracellular Space | H+ [extracellular] + 5,10-methylene-THF [extracellular] -> 5,10-methylene-THF [cytosol] + H+ [cytosol] | several | - | SLC46A1 | 24653705, 23609145 Closed in the default model.
MAR11800: Transport by Folr into Extracellular Space | 5,10-methylene-THF [extracellular] -> 5,10-methylene-THF [cytosol] | several | 3.6.3.44 | FOLR1 or FOLR3 or FOLR2 | 21568705 Closed in the default model.
MAR07685 | hydroxide [extracellular] + THF [cytosol] -> hydroxide [cytosol] + THF [extracellular] | several | - | SLC19A1 | 9602167 Closed in the default model.
MAR01780: Tetrahydrofolate Transport via Anion Antiport | H2O [cytosol] + THF [extracellular] -> H2O [extracellular] + THF [cytosol] | several | - | SLC19A1 | 11375437, 14770311 Closed in the default model.
MAR03952 | THF [cytosol] <-> THF [mitochondria] | several | - | - | -
MAR08134 | THF [cytosol] <-> THF [lysosome] | several | - | - | -
MAR07687 | 3 hydroxide [extracellular] + thiamin-PPP [cytosol] -> 3 hydroxide [cytosol] + thiamin-PPP [extracellular] | several | - | SLC19A1 | 9602167
MAR06524 | chloride [extracellular] + Na+ [extracellular] -> chloride [cytosol] + Na+ [cytosol] | several | - | SLC12A3 | - Closed in the default model.
MAR06525 | chloride [extracellular] + HCO3- [cytosol] -> chloride [cytosol] + HCO3- [extracellular] | several | - | SLC4A1 or CELSR3 or SLC26A4 or SLC26A3 or SLC4A9 or SLC4A3 or SLC4A2 | - Closed in the default model.
MAR06526 | 2 chloride [extracellular] + Na+ [extracellular] + NH4+ [extracellular] -> 2 chloride [cytosol] + Na+ [cytosol] + NH4+ [cytosol] | several | - | SLC12A2 or SLC12A1 | -
MAR06527 | chloride [extracellular] + NH4+ [extracellular] -> chloride [cytosol] + NH4+ [cytosol] | several | - | SLC12A7 or SLC12A4 or SLC12A6 | - Closed in the default model.
MAR06532 | 2 chloride [extracellular] + HCO3- [cytosol] -> 2 chloride [cytosol] + HCO3- [extracellular] | several | - | SLC4A8 or SLC4A10 or SLC26A6 | - Closed in the default model.
MAR06534 | chloride [extracellular] + 2 HCO3- [cytosol] -> chloride [cytosol] + 2 HCO3- [extracellular] | several | - | SLC26A8 or SLC26A7 or SLC26A2 or SLC26A9 | - Closed in the default model.
MAR08671 | chloride [extracellular] + 2 iodide [cytosol] -> chloride [cytosol] + 2 iodide [extracellular] | several | - | SLC26A4 | - Closed in the default model.
MAR06989 | iodide [extracellular] + Na+ [extracellular] -> iodide [cytosol] + Na+ [cytosol] | several | - | SLC5A5 | -
MAR07739 | iodide [cytosol] -> iodide [extracellular] | several | - | SLC5A8 | - Closed in the default model.
MAR08924 | iodide [extracellular] + 2 Na+ [extracellular] -> iodide [cytosol] + 2 Na+ [cytosol] | several | - | SLC5A5 | - Closed in the default model.
MAR06990 | iodide [cytosol] -> iodide [endoplasmic reticulum] | several | - | - | - Closed in the default model.
MAR09591 | alanine [extracellular] + chloride [extracellular] + 2 Na+ [extracellular] -> alanine [cytosol] + chloride [cytosol] + 2 Na+ [cytosol] | several | - | SLC6A9 or SLC6A14 | - Closed in the default model.
MAR05458 | alanine [cytosol] + glycine [extracellular] <-> alanine [extracellular] + glycine [cytosol] | several | - | SLC7A5 or SLC7A10 or SLC3A2 | 14770309, 14770310
MAR05077 | alanine [extracellular] -> alanine [cytosol] | several | - | (SLC7A8 and SLC3A2) or SLC7A2 or SLC7A5 or SLC36A1 or SLC7A10 or SLC7A1 or SLC43A1 or SLC7A7 or SLC7A3 or SLC43A2 | 12930836, 16288981, 911815, 10049700, 10574970, 11389679, 11557028, 11564694, 12824232, 14574404 Closed in the default model.
MAR05473 | alanine [cytosol] + glutamine [extracellular] <-> alanine [extracellular] + glutamine [cytosol] | several | - | SLC7A5 or SLC7A10 or SLC3A2 | 14770309, 14770310
MAR05305 | alanine [extracellular] + Na+ [extracellular] -> alanine [cytosol] + Na+ [cytosol] | several | - | SLC7A2 or SLC6A15 or SLC1A5 or SLC38A1 or SLC1A4 or SLC38A2 or SLC38A4 or SLC7A1 or SLC7A3 or SLC6A19 or SLC6A14 | 12845534, 10823827, 11452978, 15632147 Closed in the default model.
MAR05474 | alanine [cytosol] + serine [extracellular] -> alanine [extracellular] + serine [cytosol] | several | - | SLC7A5 | 14770309, 14770310 Closed in the default model.
MAR05307 | alanine [extracellular] + H+ [cytosol] + 2 Na+ [extracellular] -> alanine [cytosol] + H+ [extracellular] + 2 Na+ [cytosol] | several | - | SLC38A5 or SLC38A3 | - Closed in the default model.
MAR05475 | alanine [cytosol] + methionine [extracellular] -> alanine [extracellular] + methionine [cytosol] | several | - | SLC7A5 | 14770309, 14770310 Closed in the default model.
MAR05602 | alanine [extracellular] + glycine [cytosol] + Na+ [extracellular] -> alanine [cytosol] + glycine [extracellular] + Na+ [cytosol] | several | - | SLC7A6 or SLC7A5 | 14770309, 14770310
MAR05476 | alanine [cytosol] + tryptophan [extracellular] -> alanine [extracellular] + tryptophan [cytosol] | several | - | SLC7A5 | 14770309, 14770310 Closed in the default model.